iCHO3K_cho_generic (LewisLabUCSD/iCHO3K): genome-scale metabolic model of an organism or community that the file does not name
File iCHO3K_cho_generic.mat in the GitHub repository LewisLabUCSD/iCHO3K.

The model has 11004 reactions, 7377 metabolites and 3597 genes. Metabolites by compartment: cytosol 2770, extracellular space 1124, mitochondrion 1030, endoplasmic reticulum 824, peroxisome 579, lysosome 437, Golgi apparatus 428, nucleus 184, mitochondrial intermembrane space 1.

Subsystems (reactions, genes):
- TRANSPORT, EXTRACELLULAR: 2173, 347
- FATTY ACID METABOLISM: 1908, 1055
- EXTRACELLULAR EXCHANGE: 908, 0
- TRANSPORT, MITOCHONDRIAL: 472, 110
- TRANSPORT, ENDOPLASMIC RETICULAR: 347, 48
- EICOSANOID METABOLISM: 292, 106
- CHOLESTEROL METABOLISM: 283, 35
- BILE ACID SYNTHESIS: 230, 65
- NUCLEOTIDE METABOLISM: 224, 218
- EXCHANGE/DEMAND/SINK: 218, 68
- TRANSPORT, LYSOSOMAL: 188, 53
- N-GLYCAN METABOLISM: 185, 100
- TRANSPORT, PEROXISOMAL: 172, 31
- GLYCEROPHOSPHOLIPID METABOLISM: 143, 159
- TYROSINE METABOLISM: 137, 72
- ARACHIDONIC ACID METABOLISM: 129, 85
- SPHINGOLIPID METABOLISM: 127, 122
- TRANSPORT, GOLGI APPARATUS: 120, 50
- GLYCOSPHINGOLIPID METABOLISM: 118, 86
- STEROID METABOLISM: 112, 57
- VITAMIN A METABOLISM: 102, 56
- TRANSPORT, NUCLEAR: 100, 5
- INOSITOL PHOSPHATE METABOLISM: 90, 118
- XENOBIOTICS METABOLISM: 88, 95
- ANDROGEN AND ESTROGEN SYNTHESIS AND METABOLISM: 86, 52
- TRYPTOPHAN METABOLISM: 80, 105
- KERATAN SULFATE METABOLISM: 77, 14
- UREA CYCLE: 69, 47
- UBIQUINONE AND OTHER TERPENOID-QUINONE SYNTHESIS: 66, 49
- FOLATE METABOLISM: 65, 17
- ARGININE AND PROLINE METABOLISM: 60, 48
- KERATAN SULFATE SYNTHESIS: 59, 23
- PURINE METABOLISM: 59, 51
- PYRIMIDINE METABOLISM: 59, 48
- VALINE, LEUCINE, AND ISOLEUCINE METABOLISM: 53, 51
- STARCH AND SUCROSE METABOLISM: 50, 28
- R GROUP SYNTHESIS: 50, 0
- GLYCINE, SERINE, ALANINE AND THREONINE METABOLISM: 49, 41
- GLYCOLYSIS/GLUCONEOGENESIS: 48, 94
- BLOOD GROUP SYNTHESIS: 48, 28
- NAD METABOLISM: 46, 57
- METHIONINE AND CYSTEINE METABOLISM: 45, 40
- CHONDROITIN SYNTHESIS: 45, 40
- CHONDROITIN SULFATE DEGRADATION: 44, 13
- PHOSPHATIDYLINOSITOL PHOSPHATE METABOLISM: 44, 35
- PENTOSE PHOSPHATE PATHWAY: 43, 36
- PHENYLALANINE METABOLISM: 42, 52
- AMINOSUGAR METABOLISM: 38, 34
- LYSINE METABOLISM: 36, 57
- O-GLYCAN SYNTHESIS: 35, 66
- PYRUVATE METABOLISM: 35, 42
- VITAMIN D METABOLISM: 34, 9
- FRUCTOSE AND MANNOSE METABOLISM: 29, 49
- TETRAHYDROBIOPTERIN METABOLISM: 28, 11
- CITRIC ACID CYCLE: 27, 32
- PROTEIN ASSEMBLY: 27, 34
- HEPARAN SULFATE DEGRADATION: 27, 8
- INTRACELLULAR DEMAND: 26, 0
- PROTEIN DEGRADATION: 25, 24
- LINOLEATE METABOLISM: 24, 48
- PORPHYRIN METABOLISM: 23, 18
- COA METABOLISM: 23, 15
- SELENOAMINO ACID METABOLISM: 23, 25
- ALANINE AND ASPARTATE METABOLISM: 21, 20
- GLUTATHIONE METABOLISM: 20, 20
- HISTIDINE METABOLISM: 19, 78
- GLYOXYLATE AND DICARBOXYLATE METABOLISM: 17, 34
- GLUTAMATE METABOLISM: 16, 19
- CYTOCHROME METABOLISM: 16, 28
- GALACTOSE METABOLISM: 16, 23
- BETA-ALANINE METABOLISM: 15, 29
- BIOMASS: 15, 97
- ASCORBATE AND ALDARATE METABOLISM: 15, 18
- PROPANOATE METABOLISM: 15, 46
- PEPTIDE METABOLISM: 13, 0
- BIOTIN METABOLISM: 13, 7
- UNASSIGNED: 13, 31
- GLYCEROLIPID METABOLISM: 12, 26
- VITAMIN B6 METABOLISM: 11, 7
- OXIDATIVE PHOSPHORYLATION: 10, 130
- LIMONENE AND PINENE DEGRADATION: 10, 45
- INTRACELLULAR SOURCE/SINK: 10, 0
- TAURINE AND HYPOTAURINE METABOLISM: 9, 8
- LIPOATE METABOLISM: 9, 4
- GLYCOSYLPHOSPHATIDYLINOSITOL-ANCHOR BIOSYNTHESIS: 8, 6
- ROS DETOXIFICATION: 8, 9
- C5-BRANCHED DIBASIC ACID METABOLISM: 8, 4
- PROTEIN MODIFICATION: 7, 206
- THIAMINE METABOLISM: 7, 5
- VITAMIN B2 METABOLISM: 7, 6
- SQUALENE AND CHOLESTEROL SYNTHESIS: 6, 7
- ALKALOID SYNTHESIS: 6, 33
- BUTANOATE METABOLISM: 6, 10
- HYALURONAN METABOLISM: 5, 9
- METHIONINE METABOLISM: 4, 5
- CYSTEINE METABOLISM: 4, 4
- PENTOSE AND GLUCURONATE INTERCONVERSIONS: 3, 3
- NUCLEOTIDE SALVAGE PATHWAY: 3, 2
- CARNITINE SHUTTLE: 3, 2
- D-ALANINE METABOLISM: 3, 3
- STILBENE, COUMARINE AND LIGNIN SYNTHESIS: 3, 2
- GLYCAN AND GLYCOSAMINOGLYCAN METABOLISM: 2, 4
- AMINO ACID DERIVATIVE: 2, 5
- FATTY ACID OXIDATION: 1, 3

Biomass reaction biomass function of CHO non-producing cell line: 29.8303 atp c10h12n5o13p3 [cytosol] + 29.8303 h2o [cytosol] + 0.0954 DNA [nucleus] + 0.025686 glycogen, structure 2 (glycogenin-1,6-{7[1,4-glc], 4[1,4-glc]}) [cytosol] + 4.8676 Biomass Protein [cytosol] + rna (biomass) [cytosol] + 0.195325 Biomass Lipids [cytosol] => 29.8303 proton [cytosol] + 29.8303 phosphate [cytosol] + 29.8303 adp c10h12n5o10p2 [cytosol]

Biomass reaction biomass function of CHO producing cell line: 29.8303 atp c10h12n5o13p3 [cytosol] + 29.8303 h2o [cytosol] + 0.025686 glycogen, structure 2 (glycogenin-1,6-{7[1,4-glc], 4[1,4-glc]}) [cytosol] + 0.08398 dna (producer) [nucleus] + 5.27194 Biomass Producing Protein [cytosol] + rna (biomass) [cytosol] + 0.18058 Biomass Producing Lipids [cytosol] => 29.8303 proton [cytosol] + 29.8303 phosphate [cytosol] + 29.8303 adp c10h12n5o10p2 [cytosol]